Biosynthesis of nucleotide sugars - Pontibacillus sp. ALD_SL1
KEGG pathway pona01250
Organism: Pontibacillus sp. ALD_SL1 (Prokaryotes > Bacteria > Bacilli > Pontibacillus)
Genes are placed on KEGG's reference pathway by orthology. The organism may not use every step.
Only part of this genome's gene assignments is listed here.
Class: Pathway map

## UDP-MurNAc biosynthesis, Fru-6P => UDP-MurNAc (module M00995, complete in this genome)
1) D-Fructose 6-phosphate => D-Glucosamine 6-phosphate. L-Glutamine + D-Fructose 6-phosphate <=> L-Glutamate + D-Glucosamine 6-phosphate (R00768, EC 2.6.1.16). Catalysed by glutamine---fructose-6-phosphate transaminase (isomerizing): glmS (IMZ31_01060), glmS (IMZ31_05885).
2) D-Glucosamine 6-phosphate => alpha-D-Glucosamine 1-phosphate. Reaction R02060.
3) alpha-D-Glucosamine 1-phosphate => N-Acetyl-alpha-D-glucosamine 1-phosphate. Acetyl-CoA + alpha-D-Glucosamine 1-phosphate <=> CoA + N-Acetyl-alpha-D-glucosamine 1-phosphate (R05332, EC 2.3.1.157). Catalysed by bifunctional UDP-N-acetylglucosamine pyrophosphorylase / glucosamine-1-phosphate N-acetyltransferase: glmU (IMZ31_00340).
4) N-Acetyl-alpha-D-glucosamine 1-phosphate => UDP-N-acetyl-alpha-D-glucosamine. UTP + N-Acetyl-alpha-D-glucosamine 1-phosphate <=> Diphosphate + UDP-N-acetyl-alpha-D-glucosamine (R00416, EC 2.7.7.23). Catalysed by bifunctional UDP-N-acetylglucosamine pyrophosphorylase / glucosamine-1-phosphate N-acetyltransferase: glmU.
5) UDP-N-acetyl-alpha-D-glucosamine => UDP-N-acetyl-3-(1-carboxyvinyl)-D-glucosamine. Reaction R00660.
6) UDP-N-acetyl-3-(1-carboxyvinyl)-D-glucosamine => UDP-N-acetylmuramate. UDP-N-acetylmuramate + NAD+ <=> UDP-N-acetyl-3-(1-carboxyvinyl)-D-glucosamine + NADH + H+ (R03191, EC 1.3.1.98). Catalysed by UDP-N-acetylmuramate dehydrogenase: murB (IMZ31_06125). Alternatively: UDP-N-acetylmuramate + NADP+ <=> UDP-N-acetyl-3-(1-carboxyvinyl)-D-glucosamine + NADPH + H+ (R03192, EC 1.3.1.98). Catalysed by UDP-N-acetylmuramate dehydrogenase: murB.

## Further reactions
UDP-N-acetyl-alpha-D-glucosamine => UDP-2-acetamido-4-dehydro-2,6-dideoxyglucose. UDP-N-acetyl-alpha-D-glucosamine <=> UDP-2-acetamido-4-dehydro-2,6-dideoxyglucose + H2O (R10266, EC 4.2.1.135). Catalysed by UDP-N-acetylglucosamine 4,6-dehydratase: IMZ31_17255.
D-Glucose 1-phosphate => UDP-glucose. UTP + D-Glucose 1-phosphate <=> Diphosphate + UDP-glucose (R00289, EC 2.7.7.9). Catalysed by UTP--glucose-1-phosphate uridylyltransferase: galU (IMZ31_16440), galU (IMZ31_16605), galU (IMZ31_17190).
alpha-D-Galactose 1-phosphate => UDP-alpha-D-galactose. UDP-glucose + alpha-D-Galactose 1-phosphate <=> D-Glucose 1-phosphate + UDP-alpha-D-galactose (R00955, EC 2.7.7.12). Catalysed by UDPglucose--hexose-1-phosphate uridylyltransferase: galT (IMZ31_04830).
UDP-N-acetyl-alpha-D-glucosamine <=> UDP-N-acetyl-D-mannosamine (R00420, EC 5.1.3.14). Catalysed by UDP-N-acetylglucosamine 2-epimerase (non-hydrolysing): wecB (IMZ31_17525).
UDP-glucose <=> UDP-alpha-D-galactose (R00291, EC 5.1.3.2). Catalysed by UDP-glucose 4-epimerase: galE (IMZ31_04825), galE (IMZ31_05050), galE (IMZ31_17205).
D-Glucose 1-phosphate => ADP-glucose. ATP + D-Glucose 1-phosphate <=> Diphosphate + ADP-glucose (R00948, EC 2.7.7.27). Catalysed by glucose-1-phosphate adenylyltransferase: IMZ31_18470.
alpha-D-Glucose 6-phosphate <=> D-Fructose 6-phosphate (R13199, EC 5.3.1.9). Catalysed by glucose-6-phosphate isomerase: IMZ31_15110.

## Modules complete in this genome
UDP-Glc biosynthesis, Glc => UDP-Glc (M00549)
UDP-Gal biosynthesis, Gal => UDP-Gal (M00554)
UDP-GlcNAc biosynthesis, prokaryotes, Fru-6P => UDP-GlcNAc (M00909)
UDP-MurNAc biosynthesis, Fru-6P => UDP-MurNAc (M00995)
UDP-ManNAcA biosynthesis, UDP-GlcNAc => UDP-ManNAcA (M01014)
